Pathway: Folate transport and metabolism - Rickettsia prowazekii BuV67-CWPP
KEGG pathway rpo04981
Organism: Rickettsia prowazekii BuV67-CWPP (Prokaryotes > Bacteria > Alphaproteobacteria > Rickettsia)
Genes are placed on KEGG's reference pathway by orthology. The organism may not use every step.
Class: Organismal Systems > Digestive system

## Genes
  MA1_02240: 5-formyltetrahydrofolate cyclo-ligase [K01934; EC 6.3.3.2]
  glyA (MA1_03585): serine hydroxymethyltransferase [K00600; EC 2.1.2.1]
